A KEGG organism pathway
Organism: Picosynechococcus sp. PCC 7002 (Prokaryotes > Bacteria > Cyanobacteriota > Picosynechococcus)
Genes are placed on KEGG's reference pathway by orthology. The organism may not use every step.

Reaction sequence 1
1) Nitrate => Nitrite. Nitrite + H2O + 2 Oxidized ferredoxin <=> Nitrate + 2 Reduced ferredoxin (R00791, EC 1.7.7.2). Catalysed by ferredoxin-nitrate reductase: narB (SYNPCC7002_A1314).
2) Nitrite => Ammonia. Ammonia + 2 H2O + 6 Oxidized ferredoxin <=> Nitrite + 6 Reduced ferredoxin + 6 H+ (R00790, EC 1.7.7.1). Catalysed by ferredoxin-nitrite reductase: nirA (SYNPCC7002_A1827).

The pathway described above: Nitrogen cycle - Picosynechococcus sp. PCC 7002
KEGG pathway syp01310
Class: Pathway map

Modules complete in this genome
  Assimilatory nitrate reduction, nitrate => ammonia (M00531)
